Glycine, serine and threonine metabolism in an organism or community that the file does not name
Subsystem of Mergem of model_cgriseus translated to metanetx (mergem v1.1.0) (natJimenez/eukaryo_methods), a genome-scale metabolic model of an organism or community that the file does not name. It holds 50 reactions and 47 genes.
The model file names no subsystems; reactions are grouped by the subsystem or pathway that their identifiers have in BiGG, VMH, KEGG or MetaCyc, so a group may be only a fragment of its pathway.

1. L-Serine + Pyruvate <=> Hydroxypyruvate + L-Alanine, EC 2.6.1.51
   L-Serine + Pyruvate <=> L-Alanine + Hydroxypyruvate  (peroxisome)
   Genes: EGV95319_1

2. Aminoacetone + H2O + Oxygen <=> Methylglyoxal + Ammonia + Hydrogen peroxide, EC 1.4.3.21
   Oxygen + Aminoacetone + H2O <=> Ammonia + Hydrogen peroxide + Methylglyoxal  (extracellular)
   Genes: EGV97091_1 or EGV91793_1 or EGW08067_1 or EGW08065_1 or EGV91792_1 or EGV97092_1

3. S-Adenosyl-L-methionine + Guanidinoacetate <=> S-Adenosyl-L-homocysteine + Creatine, EC 2.1.1.2
   Guanidinoacetate + S-Adenosyl-L-methionine <=> Creatine + S-Adenosyl-L-homocysteine  (extracellular)
   Genes: EGV99499_1

4. D-Glycerate + NAD+ <=> Hydroxypyruvate + NADH + H+, EC 1.1.1.81, 1.1.1.26, 1.1.1.29
   NAD+ + D-Glycerate <=> NADH + Hydroxypyruvate + H+  (cytoplasmic)
   Genes: EGV92189_1 or EGW09215_1

5. L-Serine + Pyruvate <=> Hydroxypyruvate + L-Alanine
   L-Serine + Pyruvate <=> L-Alanine + Hydroxypyruvate  (cytoplasmic)

6. D-Glycerate + NADP+ <=> Hydroxypyruvate + NADPH + H+, EC 1.1.1.81, 1.1.1.79
   NADP+ + D-Glycerate <=> NADPH + Hydroxypyruvate + H+  (cytoplasmic)
   Genes: EGW05580_1 or EGV92189_1 or EGV92189_1

7. Aminoacetone + H2O + Oxygen <=> Methylglyoxal + Ammonia + Hydrogen peroxide, EC 1.4.3.4, 1.4.3.21
   Oxygen + H2O + Aminoacetone <=> Methylglyoxal + Ammonia + Hydrogen peroxide  (peroxisome)
   Genes: EGV91792_1 or EGW08067_1 or EGV97092_1 or EGW08065_1 or EGV91793_1 or EGV97091_1 or EGV97091_1 or EGV97092_1

8. Aminoacetone + H2O + Oxygen <=> Methylglyoxal + Ammonia + Hydrogen peroxide, EC 1.4.3.21
   Oxygen + Aminoacetone + H2O <=> Methylglyoxal + Ammonia + Hydrogen peroxide  (cytoplasmic)
   Genes: EGV91792_1 or EGW08065_1 or EGV91793_1 or EGV97091_1 or EGV97092_1 or EGW08067_1

9. D-Glycerate + NADP+ <=> Hydroxypyruvate + NADPH + H+, EC 1.1.1.79
   NADP+ + D-Glycerate <=> H+ + Hydroxypyruvate + NADPH  (nuclear)
   Genes: EGW05580_1 or EGV92189_1

10. Choline + NADP+ <=> Betaine aldehyde + NADPH + H+, EC 1.1.1.1
   Choline + NADP+ <=> Betaine aldehyde + H+ + NADPH  (extracellular)
   Genes: EGW03289_1 or EGV91949_1 or EGW14413_1 or EGW12439_1 or EGW15117_1 or EGW03288_1 or EGW15111_1

11. Choline + NAD+ <=> Betaine aldehyde + NADH + H+, EC 1.1.1.1
   Choline + NAD+ <=> NADH + Betaine aldehyde + H+  (extracellular)
   Genes: EGV91949_1 or EGW03289_1 or EGW14413_1 or EGW15117_1 or EGW03288_1 or EGW12439_1 or EGW15111_1

12. O-Phospho-L-serine + H2O <=> L-Serine + Orthophosphate, EC 3.1.3.3
   O-Phospho-L-serine + H2O <=> L-Serine + Orthophosphate  (cytoplasmic)
   Genes: EGW07446_1 or EGW12701_1

13. L-Serine <=> Pyruvate + Ammonia, EC 4.3.1.17, 4.3.1.19
   L-Serine <=> Ammonia + Pyruvate  (cytoplasmic)
   Genes: EGW13850_1 or EGW13851_1 or EGW13851_1 or EGW13850_1

14. 5,10-Methylenetetrahydrofolate + Glycine + H2O <=> Tetrahydrofolate + L-Serine, EC 2.1.2.1
   5,10-Methylenetetrahydrofolate + Glycine + H2O <=> L-Serine + Tetrahydrofolate  (cytoplasmic)
   Genes: EGW01279_1 or EGW02267_1

15. [Protein]-S8-aminomethyldihydrolipoyllysine + Tetrahydrofolate <=> Dihydrolipoylprotein + 5,10-Methylenetetrahydrofolate + Ammonia, EC 2.1.2.10
   Tetrahydrofolate + [Protein]-S8-aminomethyldihydrolipoyllysine <=> 5,10-Methylenetetrahydrofolate + Ammonia + Dihydrolipoylprotein  (cytoplasmic)
   Genes: EGW08938_1 or EGW07295_1 or EGW07835_1

16. Dihydrolipoylprotein + NAD+ <=> Lipoylprotein + NADH + H+
   NAD+ + Dihydrolipoylprotein <=> Lipoylprotein + NADH + H+  (cytoplasmic)

17. Glycine + Lipoylprotein <=> [Protein]-S8-aminomethyldihydrolipoyllysine + CO2, EC 1.4.4.2
   Glycine + Lipoylprotein <=> CO2 + [Protein]-S8-aminomethyldihydrolipoyllysine  (cytoplasmic)
   Genes: EGV97323_1

18. L-Allothreonine <=> Glycine + Acetaldehyde, EC 4.1.2.49
   L-Allothreonine <=> Glycine + Acetaldehyde  (cytoplasmic)

19. L-Arginine + Glycine <=> L-Ornithine + Guanidinoacetate, EC 2.1.4.1
   Glycine + L-Arginine <=> Guanidinoacetate + L-Ornithine  (cytoplasmic)
   Genes: EGV93665_1

20. S-Adenosyl-L-methionine + Guanidinoacetate <=> S-Adenosyl-L-homocysteine + Creatine
   Guanidinoacetate + S-Adenosyl-L-methionine <=> Creatine + S-Adenosyl-L-homocysteine  (cytoplasmic)

21. Glycine + 2-Oxoglutarate <=> Glyoxylate + L-Glutamate, EC 2.6.1.4
   Glycine + 2-Oxoglutarate <=> Glyoxylate + L-Glutamate  (cytoplasmic)

22. Glycine + H2O + Oxygen <=> Glyoxylate + Ammonia + Hydrogen peroxide, EC 1.4.3.3, 1.4.3.19
   Oxygen + Glycine + H2O <=> Glyoxylate + Ammonia + Hydrogen peroxide  (cytoplasmic)
   Genes: EGV98859_1 or EGW10626_1

23. O-Phospho-L-serine + 2-Oxoglutarate <=> 3-Phosphonooxypyruvate + L-Glutamate, EC 2.6.1.52
   O-Phospho-L-serine + 2-Oxoglutarate <=> 3-Phosphonooxypyruvate + L-Glutamate  (cytoplasmic)
   Genes: EGW07213_1

24. 3-Phospho-D-glycerate + NAD+ <=> 3-Phosphonooxypyruvate + NADH + H+
   NAD+ + 3-Phospho-D-glycerate <=> 3-Phosphonooxypyruvate + NADH + H+  (cytoplasmic)

25. Succinyl-CoA + Glycine <=> 5-Aminolevulinate + CoA + CO2, EC 2.3.1.37
   Succinyl-CoA + Glycine <=> CoA + CO2 + 5-Aminolevulinate  (cytoplasmic)
   Genes: EGW05673_1 or EGW02311_1 or EGW02313_1

26. Sarcosine + H2O + Oxygen <=> Glycine + Formaldehyde + Hydrogen peroxide
   Sarcosine + Oxygen + H2O <=> Glycine + Hydrogen peroxide + Formaldehyde  (cytoplasmic)

27. L-Threonine <=> Glycine + Acetaldehyde, EC 4.1.2.5
   L-Threonine <=> Glycine + Acetaldehyde  (cytoplasmic)

28. Aminoacetone + H2O + Oxygen <=> Methylglyoxal + Ammonia + Hydrogen peroxide, EC 1.4.3.4, 1.4.3.21
   H2O + Oxygen + Aminoacetone <=> Methylglyoxal + Hydrogen peroxide + Ammonia  (mitochondria)
   Genes: EGV97091_1 or EGV91792_1 or EGV97091_1 or EGV97092_1 or EGW08065_1 or EGW08067_1 or EGV97092_1 or EGV91793_1

29. Sarcosine + H2O + Oxygen <=> Glycine + Formaldehyde + Hydrogen peroxide, EC 1.5.3.1
   Oxygen + H2O + Sarcosine <=> Formaldehyde + Glycine + Hydrogen peroxide  (peroxisome)
   Genes: EGW14985_1

30. Glycine + H2O + Oxygen <=> Glyoxylate + Ammonia + Hydrogen peroxide, EC 1.4.3.3
   Oxygen + H2O + Glycine <=> Glyoxylate + Ammonia + Hydrogen peroxide  (peroxisome)
   Genes: EGV98859_1 or EGW10626_1

31. Glycine + 2-Oxoglutarate <=> Glyoxylate + L-Glutamate, EC 2.6.1.44
   2-Oxoglutarate + Glycine <=> Glyoxylate + L-Glutamate  (peroxisome)
   Genes: EGV95319_1

32. 3-Phospho-D-glycerate + NAD+ <=> 3-Phosphonooxypyruvate + NADH + H+, EC 1.1.1.95
   3-Phospho-D-glycerate + NAD+ <=> H+ + NADH + 3-Phosphonooxypyruvate  (nuclear)
   Genes: EGV99337_1

33. L-Allothreonine <=> Glycine + Acetaldehyde, EC 4.1.2.48
   L-Allothreonine <=> Glycine + Acetaldehyde  (mitochondria)
   Genes: EGV97886_1

34. L-Threonine <=> Glycine + Acetaldehyde, EC 4.1.2.48
   L-Threonine <=> Glycine + Acetaldehyde  (mitochondria)
   Genes: EGV97886_1

35. 5,10-Methylenetetrahydrofolate + Glycine + H2O <=> Tetrahydrofolate + L-Serine, EC 2.1.2.1
   Glycine + H2O + 5,10-Methylenetetrahydrofolate <=> L-Serine + Tetrahydrofolate  (mitochondria)
   Genes: EGW02267_1 or EGW01279_1

36. L-Serine + Pyruvate <=> Hydroxypyruvate + L-Alanine, EC 2.6.1.51
   L-Serine + Pyruvate <=> Hydroxypyruvate + L-Alanine  (mitochondria)
   Genes: EGV95319_1

37. [Protein]-S8-aminomethyldihydrolipoyllysine + Tetrahydrofolate <=> Dihydrolipoylprotein + 5,10-Methylenetetrahydrofolate + Ammonia, EC 2.1.2.10
   [Protein]-S8-aminomethyldihydrolipoyllysine + Tetrahydrofolate <=> Dihydrolipoylprotein + 5,10-Methylenetetrahydrofolate + Ammonia  (mitochondria)
   Genes: EGW08938_1 or EGW07295_1 or EGW07835_1

38. Dihydrolipoylprotein + NAD+ <=> Lipoylprotein + NADH + H+, EC 1.8.1.4
   Dihydrolipoylprotein + NAD+ <=> H+ + Lipoylprotein + NADH  (mitochondria)
   Genes: EGV93120_1 or EGV96423_1

39. Glycine + 2-Oxoglutarate <=> Glyoxylate + L-Glutamate, EC 2.6.1.44
   Glycine + 2-Oxoglutarate <=> L-Glutamate + Glyoxylate  (mitochondria)
   Genes: EGV95319_1

40. Succinyl-CoA + Glycine <=> 5-Aminolevulinate + CoA + CO2, EC 2.3.1.37
   Glycine + Succinyl-CoA <=> CO2 + 5-Aminolevulinate + CoA  (mitochondria)
   Genes: EGW02313_1 or EGW05673_1 or EGW02311_1

41. Choline + NAD+ <=> Betaine aldehyde + NADH + H+, EC 1.1.1.1
   Choline + NAD+ <=> Betaine aldehyde + NADH + H+  (cytoplasmic)
   Genes: EGW15117_1 or EGW14413_1 or EGW15111_1 or EGW03288_1 or EGW03289_1 or EGV91949_1 or EGW12439_1

42. Betaine aldehyde + NAD+ + H2O <=> Betaine + NADH + 2 H+, EC 1.2.1.8
   Betaine aldehyde + NAD+ + H2O <=> Betaine + NADH + 2 H+  (cytoplasmic)
   Genes: EGV92923_1 or EGW14282_1 or EGW00703_1

43. Betaine + L-Homocysteine <=> N,N-Dimethylglycine + L-Methionine, EC 2.1.1.5
   Betaine + L-Homocysteine <=> L-Methionine + N,N-Dimethylglycine  (cytoplasmic)
   Genes: EGW04217_1

44. Betaine aldehyde + NADP+ + H2O <=> Betaine + NADPH + 2 H+, EC 1.2.1.8
   NADP+ + Betaine aldehyde + H2O <=> Betaine + NADPH + 2 H+  (cytoplasmic)
   Genes: EGV92923_1 or EGW14282_1 or EGW00703_1

45. Choline + Acceptor <=> Betaine aldehyde + Reduced acceptor, EC 1.1.99.1
   Choline + Acceptor <=> Betaine aldehyde + Reduced acceptor  (cytoplasmic)
   Genes: EGW00703_1

46. Choline + NADP+ <=> Betaine aldehyde + NADPH + H+, EC 1.1.1.1
   NADP+ + Choline <=> NADPH + Betaine aldehyde + H+  (cytoplasmic)
   Genes: EGW03289_1 or EGW15111_1 or EGW15117_1 or EGW03288_1 or EGW12439_1 or EGW14413_1 or EGV91949_1

47. ATP + D-Glycerate <=> ADP + 3-Phospho-D-glycerate, EC 2.7.1.31
   ATP + D-Glycerate <=> ADP + 3-Phospho-D-glycerate  (cytoplasmic)
   Genes: EGW05667_1

48. O-Phospho-L-homoserine + H2O <=> L-Threonine + Orthophosphate, EC 4.2.3.1
   H2O + O-Phospho-L-homoserine <=> L-Threonine + Orthophosphate  (mitochondria)
   Genes: EGW14196_1 or EGW03661_1

49. O-Phospho-L-homoserine + H2O <=> L-Threonine + Orthophosphate, EC 4.2.3.1
   H2O + O-Phospho-L-homoserine <=> L-Threonine + Orthophosphate  (cytoplasmic)
   Genes: EGW14196_1 or EGW03661_1

50. L-Threonine <=> 2-Oxobutanoate + Ammonia, EC 4.3.1.19
   L-Threonine <=> 2-Oxobutanoate + Ammonia  (cytoplasmic)
   Genes: EGW13850_1 or EGW13851_1